CHONDROITIN SULFATE DEGRADATION in an organism or community that the file does not name
Subsystem of reduced_model_S19 (LewisLabUCSD/iCHO3K), a genome-scale metabolic model of an organism or community that the file does not name. It holds 44 reactions and 13 genes.

1. chondroitin sulfate A proteoglycan protease, lysosome (endosome)
   h2o + chondroitin sulfate a (galnac4s-glca) proteoglycan => protein-linked serine residue (glycosaminoglycan attachment site) + chondroitin sulfate a (galnac4s-glca), free chain  (lysosome)
   Genes: Hyal1

2. Beta-N-Acetylhexosaminidase A, Lysosomal
   2 h2o + chondroitin sulfate a (galnac4s-glca), free chain => proton + sulfate + n-acetyl-d-galactosamine + chondroitin sulfate a (galnac4s-glca), degradation product 2  (lysosome)
   Genes: Hexa or (Hexa and LOC100756663 and LOC100756951 and LOC100766960)

3. beta-glucuronidase, lysosomal
   h2o + chondroitin sulfate a (galnac4s-glca), degradation product 2 => d-glucuronate + chondroitin sulfate a (galnac4s-glca), degradation product 3  (lysosome)
   Genes: Gusb

4. N-acetylgalactosamine-4-sulfatase, lysosomal
   h2o + chondroitin sulfate a (galnac4s-glca), degradation product 3 <=> proton + sulfate + chondroitin sulfate a (galnac4s-glca), degradation product 4  (lysosome)
   Genes: Arsb

5. beta-N-acetylhexosaminidase, lysosomal
   h2o + chondroitin sulfate a (galnac4s-glca), degradation product 4 => n-acetyl-d-galactosamine + chondroitin sulfate a (galnac4s-glca), degradation product 5  (lysosome)
   Genes: Hexa or (Hexa and LOC100756663 and LOC100756951 and LOC100766960)

6. degradation of proteoglycan linkage region, lysosomal
   4 h2o + chondroitin sulfate a (galnac4s-glca), degradation product 5 => proton + 2 d-galactose + d-glucuronate + sulfate + aldehydo-d-xylose  (lysosome)

7. N-acetylgalactosamine-4-sulfatase, lysosomal
   h2o + chondroitin sulfate a (galnac4s-glca), free chain <=> proton + sulfate + chondroitin sulfate a (galnac4s-glca), degradation product 1  (lysosome)
   Genes: Arsb

8. beta-N-acetylhexosaminidase, lysosomal
   h2o + chondroitin sulfate a (galnac4s-glca), degradation product 1 => n-acetyl-d-galactosamine + chondroitin sulfate a (galnac4s-glca), degradation product 2  (lysosome)
   Genes: Hexa or (Hexa and LOC100756663 and LOC100756951 and LOC100766960)

9. N-acetylgalactosamine-4-sulfatase, lysosomal
   h2o + chondroitin sulfate b / dermatan sulfate (idoa2s-galnac4s), free chain <=> proton + sulfate + chondroitin sulfate b / dermatan sulfate (idoa2s-galnac4s), degradation product 1  (lysosome)
   Genes: Arsb

10. beta-N-acetylhexosaminidase, lysosomal
   h2o + chondroitin sulfate b / dermatan sulfate (idoa2s-galnac4s), degradation product 1 => n-acetyl-d-galactosamine + chondroitin sulfate b / dermatan sulfate (idoa2s-galnac4s), degradation product 2  (lysosome)
   Genes: Hexa or (Hexa and LOC100756663 and LOC100756951 and LOC100766960)

11. iduronate-2-sulfatase, lysosomal
   h2o + chondroitin sulfate b / dermatan sulfate (idoa2s-galnac4s), degradation product 2 => proton + sulfate + chondroitin sulfate b / dermatan sulfate (idoa2s-galnac4s), degradation product 3  (lysosome)
   Genes: Ids

12. alpha-L-iduronidase, lysosomal
   h2o + chondroitin sulfate b / dermatan sulfate (idoa2s-galnac4s), degradation product 3 => l-iduronate + chondroitin sulfate a (galnac4s-glca), degradation product 3  (lysosome)
   Genes: Idua

13. N-acetylgalactosamine-4-sulfatase, lysosomal
   h2o + chondroitin sulfate e (galnac4,6dis-glca), free chain <=> proton + sulfate + chondroitin sulfate e (galnac4,6dis-glca), degradation product 1  (lysosome)
   Genes: Arsb

14. N-acetylgalactosamine-6-sulfatase, lysosomal
   h2o + chondroitin sulfate e (galnac4,6dis-glca), degradation product 1 <=> proton + sulfate + chondroitin sulfate e (galnac4,6dis-glca), degradation product 2  (lysosome)
   Genes: Ctsa and Glb1 and Galns and Neu1

15. beta-N-acetylhexosaminidase, lysosomal
   h2o + chondroitin sulfate e (galnac4,6dis-glca), degradation product 2 => n-acetyl-d-galactosamine + chondroitin sulfate e (galnac4,6dis-glca), degradation product 3  (lysosome)
   Genes: Hexa or (Hexa and LOC100756663 and LOC100756951 and LOC100766960)

16. beta-glucuronidase, lysosomal
   h2o + chondroitin sulfate e (galnac4,6dis-glca), degradation product 3 => d-glucuronate + chondroitin sulfate e (galnac4,6dis-glca), degradation product 4  (lysosome)
   Genes: Gusb

17. Beta-N-Acetylhexosaminidase A, Lysosomal
   3 h2o + chondroitin sulfate e (galnac4,6dis-glca), degradation product 4 => 2 proton + 2 sulfate + n-acetyl-d-galactosamine + chondroitin sulfate e (galnac4,6dis-glca), degradation product 7  (lysosome)
   Genes: Hexa or (Hexa and LOC100756663 and LOC100756951 and LOC100766960)

18. degradation of proteoglycan linkage region, lysosomal
   5 h2o + chondroitin sulfate e (galnac4,6dis-glca), degradation product 7 => 2 proton + 2 d-galactose + d-glucuronate + 2 sulfate + aldehydo-d-xylose  (lysosome)

19. N-acetylgalactosamine-4-sulfatase, lysosomal
   h2o + chondroitin sulfate e (galnac4,6dis-glca), degradation product 4 <=> proton + sulfate + chondroitin sulfate e (galnac4,6dis-glca), degradation product 5  (lysosome)
   Genes: Arsb

20. N-acetylgalactosamine-6-sulfatase, lysosomal
   h2o + chondroitin sulfate e (galnac4,6dis-glca), degradation product 5 <=> proton + sulfate + chondroitin sulfate e (galnac4,6dis-glca), degradation product 6  (lysosome)
   Genes: Ctsa and Glb1 and Galns and Neu1

21. beta-N-acetylhexosaminidase, lysosomal
   h2o + chondroitin sulfate e (galnac4,6dis-glca), degradation product 6 => n-acetyl-d-galactosamine + chondroitin sulfate e (galnac4,6dis-glca), degradation product 7  (lysosome)
   Genes: Hexa or (Hexa and LOC100756663 and LOC100756951 and LOC100766960)

22. N-acetylgalactosamine-6-sulfatase, lysosomal
   h2o + chondroitin sulfate c (galnac6s-glca), free chain <=> proton + sulfate + chondroitin sulfate c (galnac6s-glca), degradation product 1  (lysosome)
   Genes: Ctsa and Glb1 and Galns and Neu1

23. beta-N-acetylhexosaminidase, lysosomal
   h2o + chondroitin sulfate c (galnac6s-glca), degradation product 1 => n-acetyl-d-galactosamine + chondroitin sulfate c (galnac6s-glca), degradation product 2  (lysosome)
   Genes: Hexa or (Hexa and LOC100756663 and LOC100756951 and LOC100766960)

24. beta-glucuronidase, lysosomal
   h2o + chondroitin sulfate c (galnac6s-glca), degradation product 2 => d-glucuronate + chondroitin sulfate c (galnac6s-glca), degradation product 3  (lysosome)
   Genes: Gusb

25. Beta-N-Acetylhexosaminidase A, Lysosomal
   2 h2o + chondroitin sulfate c (galnac6s-glca), degradation product 3 => proton + sulfate + n-acetyl-d-galactosamine + chondroitin sulfate c (galnac6s-glca), degradation product 5  (lysosome)
   Genes: Hexa or (Hexa and LOC100756663 and LOC100756951 and LOC100766960)

26. degradation of proteoglycan linkage region, lysosomal
   4 h2o + chondroitin sulfate c (galnac6s-glca), degradation product 5 => proton + 2 d-galactose + d-glucuronate + sulfate + aldehydo-d-xylose  (lysosome)

27. N-acetylgalactosamine-6-sulfatase, lysosomal
   h2o + chondroitin sulfate c (galnac6s-glca), degradation product 3 <=> proton + sulfate + chondroitin sulfate c (galnac6s-glca), degradation product 4  (lysosome)
   Genes: Ctsa and Glb1 and Galns and Neu1

28. beta-N-acetylhexosaminidase, lysosomal
   h2o + chondroitin sulfate c (galnac6s-glca), degradation product 4 => n-acetyl-d-galactosamine + chondroitin sulfate c (galnac6s-glca), degradation product 5  (lysosome)
   Genes: Hexa or (Hexa and LOC100756663 and LOC100756951 and LOC100766960)

29. N-acetylgalactosamine-6-sulfatase, lysosomal
   h2o + chondroitin sulfate d (glcnac6s-glca2s), free chain <=> proton + sulfate + chondroitin sulfate d (glcnac6s-glca2s), degradation product 1  (lysosome)
   Genes: Ctsa and Glb1 and Galns and Neu1

30. beta-N-acetylhexosaminidase, lysosomal
   h2o + chondroitin sulfate d (glcnac6s-glca2s), degradation product 1 => n-acetyl-d-galactosamine + chondroitin sulfate d (glcnac6s-glca2s), degradation product 2  (lysosome)
   Genes: Hexa or (Hexa and LOC100756663 and LOC100756951 and LOC100766960)

31. glucuronate-2-sulfatase, lysosomal
   h2o + chondroitin sulfate d (glcnac6s-glca2s), degradation product 2 => proton + sulfate + chondroitin sulfate d (glcnac6s-glca2s), degradation product 3  (lysosome)

32. beta-glucuronidase, lysosomal
   h2o + chondroitin sulfate d (glcnac6s-glca2s), degradation product 3 => d-glucuronate + chondroitin sulfate d (glcnac6s-glca2s), degradation product 4  (lysosome)
   Genes: Gusb

33. Beta-N-Acetylhexosaminidase A, Lysosomal
   2 h2o + chondroitin sulfate d (glcnac6s-glca2s), degradation product 4 => proton + sulfate + n-acetyl-d-galactosamine + chondroitin sulfate d (glcnac6s-glca2s), degradation product 6  (lysosome)
   Genes: Hexa or (Hexa and LOC100756663 and LOC100756951 and LOC100766960)

34. glucuronate-2-sulfatase, lysosomal
   h2o + chondroitin sulfate d (glcnac6s-glca2s), degradation product 6 => proton + sulfate + chondroitin sulfate c (galnac6s-glca), degradation product 5  (lysosome)

35. N-acetylgalactosamine-6-sulfatase, lysosomal
   h2o + chondroitin sulfate d (glcnac6s-glca2s), degradation product 4 <=> proton + sulfate + chondroitin sulfate d (glcnac6s-glca2s), degradation product 5  (lysosome)
   Genes: Ctsa and Glb1 and Galns and Neu1

36. beta-N-acetylhexosaminidase, lysosomal
   h2o + chondroitin sulfate d (glcnac6s-glca2s), degradation product 5 => n-acetyl-d-galactosamine + chondroitin sulfate d (glcnac6s-glca2s), degradation product 6  (lysosome)
   Genes: Hexa or (Hexa and LOC100756663 and LOC100756951 and LOC100766960)

37. chondroitin sulfate B proteoglycan protease, lysosome (endosome)
   h2o + chondroitin sulfate b / dermatan sulfate (idoa2s-galnac4s) proteoglycan => protein-linked serine residue (glycosaminoglycan attachment site) + chondroitin sulfate b / dermatan sulfate (idoa2s-galnac4s), free chain  (lysosome)
   Genes: Hyal1

38. Beta-N-Acetylhexosaminidase A, Lysosomal
   2 h2o + chondroitin sulfate b / dermatan sulfate (idoa2s-galnac4s), free chain => proton + sulfate + n-acetyl-d-galactosamine + chondroitin sulfate b / dermatan sulfate (idoa2s-galnac4s), degradation product 2  (lysosome)
   Genes: Hexa or (Hexa and LOC100756663 and LOC100756951 and LOC100766960)

39. chondroitin sulfate C proteoglycan protease, lysosome (endosome)
   h2o + chondroitin sulfate c (galnac6s-glca) proteoglycan => protein-linked serine residue (glycosaminoglycan attachment site) + chondroitin sulfate c (galnac6s-glca), free chain  (lysosome)
   Genes: Hyal1

40. Beta-N-Acetylhexosaminidase A, Lysosomal
   2 h2o + chondroitin sulfate c (galnac6s-glca), free chain => proton + sulfate + n-acetyl-d-galactosamine + chondroitin sulfate c (galnac6s-glca), degradation product 2  (lysosome)
   Genes: Hexa or (Hexa and LOC100756663 and LOC100756951 and LOC100766960)

41. chondroitin sulfate D proteoglycan protease, lysosome (endosome)
   h2o + chondroitin sulfate d (glcnac6s-glca2s) proteoglycan => protein-linked serine residue (glycosaminoglycan attachment site) + chondroitin sulfate d (glcnac6s-glca2s), free chain  (lysosome)
   Genes: Hyal1

42. Beta-N-Acetylhexosaminidase A, Lysosomal
   2 h2o + chondroitin sulfate d (glcnac6s-glca2s), free chain => proton + sulfate + n-acetyl-d-galactosamine + chondroitin sulfate d (glcnac6s-glca2s), degradation product 2  (lysosome)
   Genes: Hexa or (Hexa and LOC100756663 and LOC100756951 and LOC100766960)

43. chondroitin sulfate E proteoglycan protease, lysosome (endosome)
   h2o + chondroitin sulfate e (galnac4,6dis-glca) proteoglycan => protein-linked serine residue (glycosaminoglycan attachment site) + chondroitin sulfate e (galnac4,6dis-glca), free chain  (lysosome)
   Genes: Hyal1

44. Beta-N-Acetylhexosaminidase A, Lysosomal
   3 h2o + chondroitin sulfate e (galnac4,6dis-glca), free chain => 2 proton + 2 sulfate + n-acetyl-d-galactosamine + chondroitin sulfate e (galnac4,6dis-glca), degradation product 3  (lysosome)
   Genes: Hexa or (Hexa and LOC100756663 and LOC100756951 and LOC100766960)

Genes: Hyal1, Gusb, Idua, Hexa, LOC100756663, LOC100756951, LOC100766960, Ids, Arsb, Ctsa, Glb1, Galns, Neu1